Gut microbiome atlas model msp_1205: D-Glutamine and D-glutamate metabolism
Organism: Comamonas kerstersii (metagenomic species pangenome msp_1205)
4 reactions.
The model file names no subsystems; reactions are grouped by the subsystem or pathway that their identifiers have in BiGG, VMH, KEGG or MetaCyc, so a group may be only a fragment of its pathway.

- L-Glutamate ⇌ D-Glutamate in the cytosol. L-Glutamate racemase (EC 5.1.1.3), no gene assigned.
- ATP + D-Glutamate + UDP-N-acetylmuramoyl-L-alanine → ADP + Phosphate + H+ + UDP-N-acetylmuramoyl-L-alanyl-D-glutamate in the cytosol. UDP-N-acetylmuramoyl-L-alanine:D-glutamate ligase(ADP-forming) (EC 6.3.2.9), no gene assigned.
- H2O + D-Glutamine → NH3 + D-Glutamate in the cytosol. D-Glutamine amidohydrolase (EC 3.5.1.2, 3.5.1.35, 3.5.1.38), no gene assigned.
- ATP + L-Alanine + UDP-MurNAc → ADP + Phosphate + H+ + UDP-N-acetylmuramoyl-L-alanine in the cytosol. UDP-N-acetylmuramate:L-alanine ligase (ADP-forming) (EC 6.3.2.8), no gene assigned.